Lipopolysaccharide biosynthesis in Bacillus cereus 95
Subsystem of AGORA2 Bacillus cereus 95, a genome-scale metabolic model of Bacillus cereus 95, version 2.01. It holds 3 reactions and 4 genes.

1. D-glycero-D-manno-heptose 1,7-bisphosphate phosphatase, EC 3.1.3.82, 3.1.3.83
   D-Glycero-D-manno-heptose 1,7-bisphosphate + H2O => D-Glycero-D-manno-heptose 1-phosphate + phosphate  (cytosol)
   Genes: BCERE0016_RS10895

2. 3-deoxy-manno-octulosonate cytidylyltransferase, EC 2.7.7.38
   CTP + 3-Deoxy-D-manno-2-octulosonate => CMP-3-deoxy-D-manno-octulosonate + Diphosphate  (cytosol)
   Genes: WP_000813581.1 or BCERE0016_RS18780

3. dTDP-4-dehydrorhamnose reductase, reversible, EC 1.1.1.133
   dTDP-4-dehydro-6-deoxy-L-mannose(2-) + H+ + NADPH <=> dTDP-L-rhamnose + NADP+  (cytosol)
   Genes: BCERE0016_RS06135 or BCERE0016_RS06135

Genes: BCERE0016_RS10895, WP_000813581.1, BCERE0016_RS18780, BCERE0016_RS06135